Pathway: Biosynthesis of amino acids - Herminiimonas arsenicoxydans
KEGG pathway har01230
Organism: Herminiimonas arsenicoxydans (Prokaryotes > Bacteria > Betaproteobacteria > Herminiimonas)
The steps and any description are KEGG's general ones. This genome's genes are matched to them by orthology.
Class: Pathway map

This map presents a modular architecture of the biosynthesis pathways of twenty amino acids, which may be viewed as consisting of the core part and its extensions. The core part is the KEGG module for conversion of three-carbon compounds from glyceraldehyde-3P to pyruvate, together with the pathways around serine and glycine. This KEGG module is the most conserved one in the KEGG MODULE database and is found in almost all the completely sequenced genomes. The extensions are the pathways containing the reaction modules RM001, RM033, RM032, and RM002 for biosynthesis of branched-chain amino acids (left) and basic amino acids (bottom), and the pathways for biosynthesis of histidine and aromatic amino acids (top right). It is interesting to note that the so-called essential amino acids that cannot be synthesized in human and other organisms generally appear in these extensions. Furthermore, the bottom extension of basic amino acids appears to be most divergent containing multiple pathways for lysine biosynthesis and multiple gene sets for arginine biosynthesis.

Valine/isoleucine biosynthesis, pyruvate => valine / 2-oxobutanoate => isoleucine (module M00019, complete in this genome):
(1) Pyruvate => (S)-2-Acetolactate. (S)-2-Acetolactate + CO2 <=> 2 Pyruvate (R00226, EC 2.2.1.6). Catalysed by acetolactate synthase I/II/III large subunit: ilvI (HEAR1237); acetolactate synthase I/III small subunit: ilvH (HEAR1238).
(2) (S)-2-Acetolactate <=> 3-Hydroxy-3-methyl-2-oxobutanoic acid (R05071, EC 1.1.1.86). Catalysed by ketol-acid reductoisomerase: ilvC (HEAR1239).
(3) 3-Hydroxy-3-methyl-2-oxobutanoic acid => (R)-2,3-Dihydroxy-3-methylbutanoate. (R)-2,3-Dihydroxy-3-methylbutanoate + NADP+ <=> 3-Hydroxy-3-methyl-2-oxobutanoic acid + NADPH + H+ (R04440, EC 1.1.1.86). Catalysed by ketol-acid reductoisomerase: ilvC.
  Alternative to steps 2-3: (S)-2-Acetolactate => (R)-2,3-Dihydroxy-3-methylbutanoate. (R)-2,3-Dihydroxy-3-methylbutanoate + NADP+ <=> (S)-2-Acetolactate + NADPH + H+ (R04439, EC 1.1.1.86). Catalysed by ketol-acid reductoisomerase: ilvC.
(4) (R)-2,3-Dihydroxy-3-methylbutanoate => 3-Methyl-2-oxobutanoic acid. (R)-2,3-Dihydroxy-3-methylbutanoate <=> 3-Methyl-2-oxobutanoic acid + H2O (R04441, EC 4.2.1.9). Catalysed by dihydroxy-acid dehydratase: ilvD (HEAR0734).
(5) 3-Methyl-2-oxobutanoic acid <=> L-Valine. L-Valine + 2-Oxoglutarate <=> 3-Methyl-2-oxobutanoic acid + L-Glutamate (R01214, EC 2.6.1.42). Catalysed by branched-chain amino acid aminotransferase: ilvE (HEAR2611).
(6) New starting compound: 2-Oxobutanoate => (S)-2-Aceto-2-hydroxybutanoate. Pyruvate + 2-Oxobutanoate <=> (S)-2-Aceto-2-hydroxybutanoate + CO2 (R08648, EC 2.2.1.6). Catalysed by acetolactate synthase I/II/III large subunit: ilvI; acetolactate synthase I/III small subunit: ilvH.
(7) (S)-2-Aceto-2-hydroxybutanoate <=> (R)-3-Hydroxy-3-methyl-2-oxopentanoate (R05069, EC 1.1.1.86). Catalysed by ketol-acid reductoisomerase: ilvC.
(8) (R)-3-Hydroxy-3-methyl-2-oxopentanoate => (R)-2,3-Dihydroxy-3-methylpentanoate. (R)-2,3-Dihydroxy-3-methylpentanoate + NADP+ <=> (R)-3-Hydroxy-3-methyl-2-oxopentanoate + NADPH + H+ (R05068, EC 1.1.1.86). Catalysed by ketol-acid reductoisomerase: ilvC.
(9) (R)-2,3-Dihydroxy-3-methylpentanoate => (S)-3-Methyl-2-oxopentanoic acid. (R)-2,3-Dihydroxy-3-methylpentanoate <=> (S)-3-Methyl-2-oxopentanoic acid + H2O (R05070, EC 4.2.1.9). Catalysed by dihydroxy-acid dehydratase: ilvD.
(10) (S)-3-Methyl-2-oxopentanoic acid <=> L-Isoleucine. L-Isoleucine + 2-Oxoglutarate <=> (S)-3-Methyl-2-oxopentanoic acid + L-Glutamate (R02199, EC 2.6.1.42). Catalysed by branched-chain amino acid aminotransferase: ilvE.

Lysine biosynthesis, succinyl-DAP pathway, aspartate => lysine (module M00016, complete in this genome):
(1) L-Aspartate => 4-Phospho-L-aspartate. ATP + L-Aspartate <=> ADP + 4-Phospho-L-aspartate (R00480, EC 2.7.2.4). Catalysed by aspartate kinase: ask (HEAR1290).
(2) 4-Phospho-L-aspartate => L-Aspartate 4-semialdehyde. L-Aspartate 4-semialdehyde + Orthophosphate + NADP+ <=> 4-Phospho-L-aspartate + NADPH + H+ (R02291, EC 1.2.1.11). Catalysed by aspartate-semialdehyde dehydrogenase: asd (HEAR1218).
(3) L-Aspartate 4-semialdehyde => (2S,4S)-4-Hydroxy-2,3,4,5-tetrahydrodipicolinate. L-Aspartate 4-semialdehyde + Pyruvate <=> (2S,4S)-4-Hydroxy-2,3,4,5-tetrahydrodipicolinate + H2O (R10147, EC 4.3.3.7). Catalysed by 4-hydroxy-tetrahydrodipicolinate synthase: dapA (HEAR2175).
(4) (2S,4S)-4-Hydroxy-2,3,4,5-tetrahydrodipicolinate => 2,3,4,5-Tetrahydrodipicolinate. 2,3,4,5-Tetrahydrodipicolinate + NAD+ + H2O <=> (2S,4S)-4-Hydroxy-2,3,4,5-tetrahydrodipicolinate + NADH + H+ (R04198, EC 1.17.1.8). Catalysed by 4-hydroxy-tetrahydrodipicolinate reductase: dapB (HEAR2657). Alternatively: 2,3,4,5-Tetrahydrodipicolinate + NADP+ + H2O <=> (2S,4S)-4-Hydroxy-2,3,4,5-tetrahydrodipicolinate + NADPH + H+ (R04199, EC 1.17.1.8). Catalysed by 4-hydroxy-tetrahydrodipicolinate reductase: dapB.
(5) 2,3,4,5-Tetrahydrodipicolinate => N-Succinyl-2-L-amino-6-oxoheptanedioate. Succinyl-CoA + 2,3,4,5-Tetrahydrodipicolinate + H2O <=> CoA + N-Succinyl-2-L-amino-6-oxoheptanedioate (R04365, EC 2.3.1.117). Catalysed by 2,3,4,5-tetrahydropyridine-2,6-dicarboxylate N-succinyltransferase: dapD (HEAR1324).
(6) N-Succinyl-2-L-amino-6-oxoheptanedioate => N-Succinyl-LL-2,6-diaminoheptanedioate. N-Succinyl-LL-2,6-diaminoheptanedioate + 2-Oxoglutarate <=> N-Succinyl-2-L-amino-6-oxoheptanedioate + L-Glutamate (R04475, EC 2.6.1.17). Catalysed by acetylornithine/N-succinyldiaminopimelate aminotransferase: argD (HEAR0754); N-succinyldiaminopimelate aminotransferase: dapC (HEAR1325).
(7) N-Succinyl-LL-2,6-diaminoheptanedioate => LL-2,6-Diaminoheptanedioate. N-Succinyl-LL-2,6-diaminoheptanedioate + H2O <=> Succinate + LL-2,6-Diaminoheptanedioate (R02734, EC 3.5.1.18). Catalysed by succinyl-diaminopimelate desuccinylase: dapE (HEAR1321).
(8) LL-2,6-Diaminoheptanedioate <=> meso-2,6-Diaminoheptanedioate (R02735, EC 5.1.1.7). Catalysed by diaminopimelate epimerase: dapF (HEAR2955).
(9) meso-2,6-Diaminoheptanedioate => L-Lysine. meso-2,6-Diaminoheptanedioate <=> L-Lysine + CO2 (R00451, EC 4.1.1.20). Catalysed by diaminopimelate decarboxylase: lysA (HEAR3129).

Histidine biosynthesis, PRPP => histidine (module M00026, complete in this genome):
(1) 5-Phospho-alpha-D-ribose 1-diphosphate => 1-(5-Phospho-D-ribosyl)-ATP. 1-(5-Phospho-D-ribosyl)-ATP + Diphosphate <=> ATP + 5-Phospho-alpha-D-ribose 1-diphosphate (R01071, EC 2.4.2.17). Catalysed by ATP phosphoribosyltransferase: hisG (HEAR3070); ATP phosphoribosyltransferase regulatory subunit: hisZ (HEAR1274).
(2) 1-(5-Phospho-D-ribosyl)-ATP => Phosphoribosyl-AMP. 1-(5-Phospho-D-ribosyl)-ATP + H2O <=> Phosphoribosyl-AMP + Diphosphate (R04035, EC 3.6.1.31). Catalysed by phosphoribosyl-ATP pyrophosphohydrolase: hisE (HEAR3062).
(3) Phosphoribosyl-AMP => 5-(5-Phospho-D-ribosylaminoformimino)-1-(5-phosphoribosyl)-imidazole-4-carboxamide. Phosphoribosyl-AMP + H2O <=> 5-(5-Phospho-D-ribosylaminoformimino)-1-(5-phosphoribosyl)-imidazole-4-carboxamide (R04037, EC 3.5.4.19). Catalysed by phosphoribosyl-AMP cyclohydrolase: hisI (HEAR3063).
(4) 5-(5-Phospho-D-ribosylaminoformimino)-1-(5-phosphoribosyl)-imidazole-4-carboxamide <=> N-(5'-Phospho-D-1'-ribulosylformimino)-5-amino-1-(5''-phospho-D-ribosyl)-4-imidazolecarboxamide (R04640, EC 5.3.1.16). Catalysed by phosphoribosylformimino-5-aminoimidazole carboxamide ribotide isomerase: hisA (HEAR3065).
(5) N-(5'-Phospho-D-1'-ribulosylformimino)-5-amino-1-(5''-phospho-D-ribosyl)-4-imidazolecarboxamide => D-erythro-1-(Imidazol-4-yl)glycerol 3-phosphate. N-(5'-Phospho-D-1'-ribulosylformimino)-5-amino-1-(5''-phospho-D-ribosyl)-4-imidazolecarboxamide + L-Glutamine <=> D-erythro-1-(Imidazol-4-yl)glycerol 3-phosphate + 1-(5'-Phosphoribosyl)-5-amino-4-imidazolecarboxamide + L-Glutamate (R04558, EC 4.3.2.10). Catalysed by imidazole glycerol-phosphate synthase subunit HisF: hisF (HEAR3064); imidazole glycerol-phosphate synthase subunit HisH: hisH (HEAR3066).
(6) D-erythro-1-(Imidazol-4-yl)glycerol 3-phosphate => 3-(Imidazol-4-yl)-2-oxopropyl phosphate. D-erythro-1-(Imidazol-4-yl)glycerol 3-phosphate <=> 3-(Imidazol-4-yl)-2-oxopropyl phosphate + H2O (R03457, EC 4.2.1.19). Catalysed by imidazoleglycerol-phosphate dehydratase: hisB (HEAR3067).
(7) 3-(Imidazol-4-yl)-2-oxopropyl phosphate => L-Histidinol phosphate. L-Histidinol phosphate + 2-Oxoglutarate <=> 3-(Imidazol-4-yl)-2-oxopropyl phosphate + L-Glutamate (R03243, EC 2.6.1.9). Catalysed by histidinol-phosphate aminotransferase: hisC1 (HEAR1698), hisC2 (HEAR2578).
(8) L-Histidinol phosphate => L-Histidinol. L-Histidinol phosphate + H2O <=> L-Histidinol + Orthophosphate (R03013, EC 3.1.3.15). Catalysed by histidinol-phosphatase: HEAR2636.
(9) L-Histidinol => L-Histidinal. L-Histidinol + NAD+ <=> L-Histidinal + NADH + H+ (R03012, EC 1.1.1.23). Catalysed by histidinol dehydrogenase: hisD (HEAR3069).
(10) L-Histidinal => L-Histidine. L-Histidinal + H2O + NAD+ <=> L-Histidine + NADH + H+ (R01163, EC 1.1.1.23). Catalysed by histidinol dehydrogenase: hisD.

Shikimate pathway, phosphoenolpyruvate + erythrose-4P => chorismate (module M00022, complete in this genome):
(1) Phosphoenolpyruvate + D-Erythrose 4-phosphate => 2-Dehydro-3-deoxy-D-arabino-heptonate 7-phosphate. Phosphoenolpyruvate + D-Erythrose 4-phosphate + H2O <=> 2-Dehydro-3-deoxy-D-arabino-heptonate 7-phosphate + Orthophosphate (R01826, EC 2.5.1.54). Catalysed by 3-deoxy-7-phosphoheptulonate synthase: aroG (HEAR0863).
(2) 2-Dehydro-3-deoxy-D-arabino-heptonate 7-phosphate => 3-Dehydroquinate. 2-Dehydro-3-deoxy-D-arabino-heptonate 7-phosphate <=> 3-Dehydroquinate + Orthophosphate (R03083, EC 4.2.3.4). Catalysed by shikimate kinase / 3-dehydroquinate synthase: aroBK (HEAR3120).
(3) 3-Dehydroquinate => 3-Dehydroshikimate. 3-Dehydroquinate <=> 3-Dehydroshikimate + H2O (R03084, EC 4.2.1.10). Catalysed by 3-dehydroquinate dehydratase II: aroQ (HEAR2761).
(4) 3-Dehydroshikimate => Shikimate. Shikimate + NADP+ <=> 3-Dehydroshikimate + NADPH + H+ (R02413, EC 1.1.1.25). Catalysed by shikimate dehydrogenase: aroE (HEAR2753).
(5) Shikimate => Shikimate 3-phosphate. ATP + Shikimate <=> ADP + Shikimate 3-phosphate (R02412, EC 2.7.1.71). Catalysed by shikimate kinase / 3-dehydroquinate synthase: aroBK.
(6) Shikimate 3-phosphate => 5-O-(1-Carboxyvinyl)-3-phosphoshikimate. Phosphoenolpyruvate + Shikimate 3-phosphate <=> Orthophosphate + 5-O-(1-Carboxyvinyl)-3-phosphoshikimate (R03460, EC 2.5.1.19). Catalysed by 3-phosphoshikimate 1-carboxyvinyltransferase: aroA (HEAR2576).
(7) 5-O-(1-Carboxyvinyl)-3-phosphoshikimate => Chorismate. 5-O-(1-Carboxyvinyl)-3-phosphoshikimate <=> Chorismate + Orthophosphate (R01714, EC 4.2.3.5). Catalysed by chorismate synthase: aroC (HEAR1213).

Tryptophan biosynthesis, chorismate => tryptophan (module M00023, complete in this genome):
(1) Chorismate => Anthranilate. Chorismate + Ammonia <=> Anthranilate + Pyruvate + H2O (R00985, EC 4.1.3.27). Catalysed by anthranilate synthase component I: trpE (HEAR0200); anthranilate synthase component II: trpG (HEAR0199). Alternatively: Chorismate + L-Glutamine <=> Anthranilate + Pyruvate + L-Glutamate (R00986, EC 4.1.3.27). Catalysed by anthranilate synthase component I: trpE; anthranilate synthase component II: trpG.
(2) Anthranilate => N-(5-Phospho-D-ribosyl)anthranilate. N-(5-Phospho-D-ribosyl)anthranilate + Diphosphate <=> Anthranilate + 5-Phospho-alpha-D-ribose 1-diphosphate (R01073, EC 2.4.2.18). Catalysed by anthranilate phosphoribosyltransferase: trpD (HEAR0198).
(3) N-(5-Phospho-D-ribosyl)anthranilate <=> 1-(2-Carboxyphenylamino)-1-deoxy-D-ribulose 5-phosphate (R03509, EC 5.3.1.24). Catalysed by phosphoribosylanthranilate isomerase: trpF (HEAR1222).
(4) 1-(2-Carboxyphenylamino)-1-deoxy-D-ribulose 5-phosphate => Indoleglycerol phosphate. 1-(2-Carboxyphenylamino)-1-deoxy-D-ribulose 5-phosphate <=> Indoleglycerol phosphate + CO2 + H2O (R03508, EC 4.1.1.48). Catalysed by indole-3-glycerol phosphate synthase: trpC (HEAR0197).
(5) Indoleglycerol phosphate => L-Tryptophan. L-Serine + Indoleglycerol phosphate <=> L-Tryptophan + D-Glyceraldehyde 3-phosphate + H2O (R02722, EC 4.2.1.20). Catalysed by tryptophan synthase alpha chain: trpA (HEAR1224); tryptophan synthase beta chain: trpB (HEAR1223).

Glycolysis, core module involving three-carbon compounds (module M00002, complete in this genome):
(1) Glycerone phosphate <=> D-Glyceraldehyde 3-phosphate. D-Glyceraldehyde 3-phosphate <=> Glycerone phosphate (R01015, EC 5.3.1.1). Catalysed by triosephosphate isomerase (TIM): tpiA (HEAR1828).
(2) D-Glyceraldehyde 3-phosphate <=> 3-Phospho-D-glyceroyl phosphate. D-Glyceraldehyde 3-phosphate + Orthophosphate + NAD+ <=> 3-Phospho-D-glyceroyl phosphate + NADH + H+ (R01061, EC 1.2.1.12). Catalysed by glyceraldehyde 3-phosphate dehydrogenase (phosphorylating): gap (HEAR0850).
(3) 3-Phospho-D-glyceroyl phosphate <=> 3-Phospho-D-glycerate. ATP + 3-Phospho-D-glycerate <=> ADP + 3-Phospho-D-glyceroyl phosphate (R01512, EC 2.7.2.3). Catalysed by phosphoglycerate kinase: pgk (HEAR2610).
(4) 3-Phospho-D-glycerate <=> 2-Phospho-D-glycerate. 2-Phospho-D-glycerate <=> 3-Phospho-D-glycerate (R01518, EC 5.4.2.11). Catalysed by 2,3-bisphosphoglycerate-dependent phosphoglycerate mutase: gpmA1 (HEAR2975), gpmA2 (HEAR3261); 2,3-bisphosphoglycerate-dependent phosphoglycerate mutase: HEAR0251.
(5) 2-Phospho-D-glycerate <=> Phosphoenolpyruvate. 2-Phospho-D-glycerate <=> Phosphoenolpyruvate + H2O (R00658, EC 4.2.1.11). Catalysed by enolase 1/2/3: eno (HEAR2188).
(6) Phosphoenolpyruvate => Pyruvate. ATP + Pyruvate <=> ADP + Phosphoenolpyruvate (R00200, EC 2.7.1.40). Catalysed by pyruvate kinase: pyk (HEAR0336).

Threonine biosynthesis, aspartate => homoserine => threonine (module M00018, complete in this genome):
(1) L-Aspartate => 4-Phospho-L-aspartate. Reaction R00480 (ask), as in step 1 of module M00016.
(2) 4-Phospho-L-aspartate => L-Aspartate 4-semialdehyde. Reaction R02291 (asd), as in step 2 of module M00016.
(3) L-Aspartate 4-semialdehyde => L-Homoserine. L-Homoserine + NAD+ <=> L-Aspartate 4-semialdehyde + NADH + H+ (R01773, EC 1.1.1.3). Catalysed by homoserine dehydrogenase: hom (HEAR2150). Alternatively: L-Homoserine + NADP+ <=> L-Aspartate 4-semialdehyde + NADPH + H+ (R01775, EC 1.1.1.3). Catalysed by homoserine dehydrogenase: hom.
(4) L-Homoserine => O-Phospho-L-homoserine. ATP + L-Homoserine <=> ADP + O-Phospho-L-homoserine (R01771, EC 2.7.1.39). Catalysed by homoserine kinase type II: thrB (HEAR0267).
(5) O-Phospho-L-homoserine => L-Threonine. O-Phospho-L-homoserine + H2O <=> L-Threonine + Orthophosphate (R01466, EC 4.2.3.1). Catalysed by threonine synthase: thrC (HEAR2149).

Ornithine biosynthesis, glutamate => ornithine (module M00028, complete in this genome):
(1) L-Glutamate => N-Acetyl-L-glutamate. Acetyl-CoA + L-Glutamate <=> CoA + N-Acetyl-L-glutamate (R00259, EC 2.3.1.1). Catalysed by glutamate N-acetyltransferase / amino-acid N-acetyltransferase: argJ (HEAR2797); amino-acid N-acetyltransferase: argA (HEAR1078).
(2) N-Acetyl-L-glutamate => N-Acetyl-L-glutamate 5-phosphate. ATP + N-Acetyl-L-glutamate <=> ADP + N-Acetyl-L-glutamate 5-phosphate (R02649, EC 2.7.2.8). Catalysed by acetylglutamate kinase: argB (HEAR2988).
(3) N-Acetyl-L-glutamate 5-phosphate => N-Acetyl-L-glutamate 5-semialdehyde. N-Acetyl-L-glutamate 5-semialdehyde + Orthophosphate + NADP+ <=> N-Acetyl-L-glutamate 5-phosphate + NADPH + H+ (R03443, EC 1.2.1.38). Catalysed by N-acetyl-gamma-glutamyl-phosphate reductase: argC1 (HEAR0242), argC2 (HEAR0657).
(4) N-Acetyl-L-glutamate 5-semialdehyde => N-Acetylornithine. N-Acetylornithine + 2-Oxoglutarate <=> N-Acetyl-L-glutamate 5-semialdehyde + L-Glutamate (R02283, EC 2.6.1.11). Catalysed by acetylornithine/N-succinyldiaminopimelate aminotransferase: argD.
(5) N-Acetylornithine => L-Ornithine. N-Acetylornithine + L-Glutamate <=> L-Ornithine + N-Acetyl-L-glutamate (R02282, EC 2.3.1.35). Catalysed by glutamate N-acetyltransferase / amino-acid N-acetyltransferase: argJ.

Pentose phosphate pathway, non-oxidative phase, fructose-6P => ribose-5P (module M00007, complete in this genome):
(1) D-Fructose 6-phosphate + D-Glyceraldehyde 3-phosphate <=> D-Erythrose 4-phosphate + D-Xylulose 5-phosphate (R01067, EC 2.2.1.1). Catalysed by transketolase: tkt (HEAR0848).
(2) D-Erythrose 4-phosphate + D-Fructose 6-phosphate <=> Sedoheptulose 7-phosphate + D-Glyceraldehyde 3-phosphate. Sedoheptulose 7-phosphate + D-Glyceraldehyde 3-phosphate <=> D-Erythrose 4-phosphate + D-Fructose 6-phosphate (R08575, EC 2.2.1.2). Catalysed by transaldolase: tal (HEAR1082).
(3) Sedoheptulose 7-phosphate + D-Glyceraldehyde 3-phosphate <=> D-Ribose 5-phosphate + D-Xylulose 5-phosphate (R01641, EC 2.2.1.1). Catalysed by transketolase: tkt.
(4) D-Xylulose 5-phosphate <=> D-Ribulose 5-phosphate. D-Ribulose 5-phosphate <=> D-Xylulose 5-phosphate (R01529, EC 5.1.3.1). Catalysed by ribulose-phosphate 3-epimerase: rpe (HEAR0202).
(5) D-Ribulose 5-phosphate <=> D-Ribose 5-phosphate. D-Ribose 5-phosphate <=> D-Ribulose 5-phosphate (R01056, EC 5.3.1.6). Catalysed by ribose 5-phosphate isomerase A: rpiA (HEAR1091).

Citrate cycle, first carbon oxidation, oxaloacetate => 2-oxoglutarate (module M00010, complete in this genome):
(1) Oxaloacetate + Acetyl-CoA => Citrate. Citrate + CoA <=> Acetyl-CoA + H2O + Oxaloacetate (R00351, EC 2.3.3.1, 2.3.3.5). Catalysed by citrate synthase: gltA (HEAR1773); 2-methylcitrate synthase: prpC (HEAR3267).
(2) Citrate => Isocitrate. Citrate <=> cis-Aconitate + H2O (R01325, EC 4.2.1.3). Catalysed by aconitate hydratase: acnA (HEAR1783). Then: Isocitrate <=> cis-Aconitate + H2O (R01900, EC 4.2.1.3). Catalysed by aconitate hydratase: acnA. Alternatively: Citrate <=> Isocitrate (R01324, EC 4.2.1.3). Catalysed by aconitate hydratase: acnA.
(3) Isocitrate => 2-Oxoglutarate. Isocitrate + NADP+ <=> Oxalosuccinate + NADPH + H+ (R01899, EC 1.1.1.42). Catalysed by isocitrate dehydrogenase: icd2 (HEAR3467). Then: Oxalosuccinate <=> 2-Oxoglutarate + CO2 (R00268, EC 1.1.1.42). Catalysed by isocitrate dehydrogenase: icd2. Alternatively: Isocitrate + NADP+ <=> 2-Oxoglutarate + CO2 + NADPH + H+ (R00267, EC 1.1.1.42). Catalysed by isocitrate dehydrogenase: icd2. Alternatively: Isocitrate + NAD+ <=> 2-Oxoglutarate + CO2 + NADH + H+ (R00709, EC 1.1.1.41). Catalysed by isocitrate dehydrogenase (NAD+): icd1 (HEAR3270).

Serine biosynthesis, glycerate-3P => serine (module M00020, complete in this genome):
(1) 3-Phospho-D-glycerate <=> 3-Phosphonooxypyruvate. 3-Phospho-D-glycerate + NAD+ <=> 3-Phosphonooxypyruvate + NADH + H+ (R01513, EC 1.1.1.95). Catalysed by D-3-phosphoglycerate dehydrogenase / 2-oxoglutarate reductase: HEAR3458.
(2) 3-Phosphonooxypyruvate <=> O-Phospho-L-serine. O-Phospho-L-serine + 2-Oxoglutarate <=> 3-Phosphonooxypyruvate + L-Glutamate (R04173, EC 2.6.1.52). Catalysed by phosphoserine aminotransferase: serC (HEAR2580).
(3) O-Phospho-L-serine => L-Serine. O-Phospho-L-serine + H2O <=> L-Serine + Orthophosphate (R00582, EC 3.1.3.3). Catalysed by phosphoserine phosphatase: serB (HEAR1915).

Phenylalanine biosynthesis, chorismate => phenylpyruvate => phenylalanine (module M00024, complete in this genome):
(1) Chorismate <=> Prephenate (R01715, EC 5.4.99.5). Catalysed by chorismate mutase / prephenate dehydratase: pheA (HEAR2579).
(2) Prephenate => Phenylpyruvate. Prephenate <=> Phenylpyruvate + H2O + CO2 (R01373, EC 4.2.1.51). Catalysed by chorismate mutase / prephenate dehydratase: pheA.
(3) Phenylpyruvate => L-Phenylalanine. L-Phenylalanine + 2-Oxoglutarate <=> Phenylpyruvate + L-Glutamate (R00694, EC 2.6.1.57, 2.6.1.9). Catalysed by histidinol-phosphate aminotransferase: hisC1, hisC2; aromatic-amino-acid transaminase: aspC (HEAR2244).

Tyrosine biosynthesis, chorismate => HPP => tyrosine (module M00025, complete in this genome):
(1) Chorismate => Prephenate. Reaction R01715 (pheA), as in step 1 of module M00024.
(2) Prephenate => 3-(4-Hydroxyphenyl)pyruvate. Prephenate + NAD+ <=> 3-(4-Hydroxyphenyl)pyruvate + CO2 + NADH + H+ (R01728, EC 1.3.1.12). Catalysed by prephenate dehydrogenase: tyrA (HEAR2577).
(3) 3-(4-Hydroxyphenyl)pyruvate => L-Tyrosine. L-Tyrosine + 2-Oxoglutarate <=> 3-(4-Hydroxyphenyl)pyruvate + L-Glutamate (R00734, EC 2.6.1.57, 2.6.1.9). Catalysed by histidinol-phosphate aminotransferase: hisC1, hisC2; aromatic-amino-acid transaminase: aspC.

Proline biosynthesis, glutamate => proline (module M00015, complete in this genome):
(1) L-Glutamate => L-Glutamyl 5-phosphate. ATP + L-Glutamate <=> ADP + L-Glutamyl 5-phosphate (R00239, EC 2.7.2.11). Catalysed by glutamate 5-kinase: proB (HEAR2784).
(2) L-Glutamyl 5-phosphate => L-Glutamate 5-semialdehyde. L-Glutamate 5-semialdehyde + Orthophosphate + NADP+ <=> L-Glutamyl 5-phosphate + NADPH + H+ (R03313, EC 1.2.1.41). Catalysed by glutamate-5-semialdehyde dehydrogenase: proA (HEAR2664).
(3) L-Glutamate 5-semialdehyde => (S)-1-Pyrroline-5-carboxylate. L-Glutamate 5-semialdehyde <=> (S)-1-Pyrroline-5-carboxylate + H2O (R03314). Non-enzymatic.
(4) (S)-1-Pyrroline-5-carboxylate => L-Proline. L-Proline + NADP+ <=> (S)-1-Pyrroline-5-carboxylate + NADPH + H+ (R01251, EC 1.5.1.2). Catalysed by pyrroline-5-carboxylate reductase: proC (HEAR0291).

Arginine biosynthesis, ornithine => arginine (module M00844, complete in this genome):
(1) Carbamoyl phosphate + L-Ornithine => L-Citrulline. Carbamoyl phosphate + L-Ornithine <=> Orthophosphate + L-Citrulline (R01398, EC 2.1.3.3). Catalysed by ornithine carbamoyltransferase: argF (HEAR0872).
(2) L-Citrulline + L-Aspartate => N-(L-Arginino)succinate. ATP + L-Citrulline + L-Aspartate <=> AMP + Diphosphate + N-(L-Arginino)succinate (R01954, EC 6.3.4.5). Catalysed by argininosuccinate synthase: argG (HEAR0871).
(3) N-(L-Arginino)succinate => L-Arginine + Fumarate. N-(L-Arginino)succinate <=> Fumarate + L-Arginine (R01086, EC 4.3.2.1). Catalysed by argininosuccinate lyase: argH (HEAR1003).

Methionine biosynthesis, aspartate => homoserine => methionine (module M00017, partly present):
(1) L-Aspartate => 4-Phospho-L-aspartate. Reaction R00480 (ask), as in step 1 of module M00016.
(2) 4-Phospho-L-aspartate => L-Aspartate 4-semialdehyde. Reaction R02291 (asd), as in step 2 of module M00016.
(3) L-Aspartate 4-semialdehyde => L-Homoserine. Reaction R01773 (hom), as in step 3 of module M00018. Alternatively: Reaction R01775 (hom), as in step 3 of module M00018.
(4) L-Homoserine => O-Succinyl-L-homoserine. Succinyl-CoA + L-Homoserine <=> CoA + O-Succinyl-L-homoserine (R01777, EC 2.3.1.46). Catalysed by homoserine O-acetyltransferase/O-succinyltransferase: metX (HEAR0152).
(5) O-Succinyl-L-homoserine => L-Cystathionine. Reaction R03260. No gene is listed for this step.
(6) From the product of step 3: L-Homoserine => O-Phospho-L-homoserine. Reaction R01771 (thrB), as in step 4 of module M00018.
(7) O-Phospho-L-homoserine => L-Cystathionine. Reaction R13363. No gene is listed for this step.
(8) L-Cystathionine => L-Homocysteine. L-Cystathionine + H2O <=> L-Homocysteine + Ammonia + Pyruvate (R01286, EC 4.4.1.13). Catalysed by cysteine-S-conjugate beta-lyase: HEAR1919.
(9) L-Homocysteine => L-Methionine. 5-Methyltetrahydrofolate + L-Homocysteine <=> Tetrahydrofolate + L-Methionine (R00946, EC 2.1.1.13). Catalysed by 5-methyltetrahydrofolate--homocysteine methyltransferase: metH (HEAR0124). Alternatively: 5-Methyltetrahydropteroyltri-L-glutamate + L-Homocysteine <=> Tetrahydropteroyltri-L-glutamate + L-Methionine (R04405, EC 2.1.1.14). Catalysed by 5-methyltetrahydropteroyltriglutamate--homocysteine methyltransferase: metE (HEAR2136).

Isoleucine biosynthesis, pyruvate => 2-oxobutanoate (module M00535, partly present):
(1) Pyruvate => (R)-2-Methylmalate. Reaction R07399. No gene is listed for this step.
(2) (R)-2-Methylmalate => 2-Methylmaleate. (R)-2-Methylmalate <=> 2-Methylmaleate + H2O (R03896, EC 4.2.1.35). Catalysed by 3-isopropylmalate/(R)-2-methylmalate dehydratase large subunit: leuC2 (HEAR0773), leuC (HEAR1215); 3-isopropylmalate/(R)-2-methylmalate dehydratase small subunit: HEAR0774, leuD (HEAR1216).
(3) 2-Methylmaleate => D-erythro-3-Methylmalate. 2-Methylmaleate + H2O <=> D-erythro-3-Methylmalate (R03898, EC 4.2.1.35). Catalysed by 3-isopropylmalate/(R)-2-methylmalate dehydratase large subunit: leuC2, leuC; 3-isopropylmalate/(R)-2-methylmalate dehydratase small subunit: HEAR0774, leuD.
(4) D-erythro-3-Methylmalate => 2-Oxobutanoate. 2-Oxobutanoate + CO2 + NADH + H+ <=> D-erythro-3-Methylmalate + NAD+ (R00994, EC 1.1.1.85). Catalysed by 3-isopropylmalate dehydrogenase: leuB (HEAR1217).

Further reactions:
  L-2-Amino-6-oxoheptanedioate => meso-2,6-Diaminoheptanedioate. meso-2,6-Diaminoheptanedioate + NADP+ + H2O <=> L-2-Amino-6-oxoheptanedioate + Ammonia + NADPH + H+ (R02755, EC 1.4.1.16). Catalysed by diaminopimelate dehydrogenase: ddh (HEAR2481).
  L-Threonine => 2-Oxobutanoate. L-Threonine <=> 2-Oxobutanoate + Ammonia (R00996, EC 4.3.1.19). Catalysed by threonine dehydratase: ilvA (HEAR2861).
  L-Methionine => S-Adenosyl-L-methionine. Orthophosphate + Diphosphate + S-Adenosyl-L-methionine <=> ATP + L-Methionine + H2O (R00177, EC 2.5.1.6). Catalysed by S-adenosylmethionine synthetase: metK (HEAR2952).
  S-Adenosyl-L-homocysteine => S-Ribosyl-L-homocysteine. S-Adenosyl-L-homocysteine + H2O <=> S-Ribosyl-L-homocysteine + Adenine (R00194, EC 3.2.2.9). Catalysed by adenosylhomocysteine nucleosidase: mtnN (HEAR3422).
  D-Fructose 1,6-bisphosphate <=> D-Glyceraldehyde 3-phosphate. D-Fructose 1,6-bisphosphate <=> Glycerone phosphate + D-Glyceraldehyde 3-phosphate (R01068, EC 4.1.2.13). Catalysed by fructose-bisphosphate aldolase, class II: cbbA (HEAR2609).
  Prephenate => L-Arogenate. Oxaloacetate + L-Arogenate <=> L-Aspartate + Prephenate (R01731, EC 2.6.1.57). Catalysed by aromatic-amino-acid transaminase: aspC.
  L-Arogenate => L-Phenylalanine. L-Arogenate <=> L-Phenylalanine + H2O + CO2 (R00691, EC 4.2.1.51). Catalysed by chorismate mutase / prephenate dehydratase: pheA.
  L-Serine => O-Acetyl-L-serine. L-Serine + Acetyl-CoA <=> O-Acetyl-L-serine + CoA (R00586, EC 2.3.1.30). Catalysed by serine O-acetyltransferase: HEAR0722, cysE (HEAR1279).
  D-Ribose 5-phosphate => 5-Phospho-alpha-D-ribose 1-diphosphate. ATP + D-Ribose 5-phosphate <=> AMP + 5-Phospho-alpha-D-ribose 1-diphosphate (R01049, EC 2.7.6.1). Catalysed by ribose-phosphate pyrophosphokinase: prs (HEAR2893).
  L-Aspartate 4-semialdehyde => L-2,4-Diaminobutanoate. L-Glutamate + L-Aspartate 4-semialdehyde <=> 2-Oxoglutarate + L-2,4-Diaminobutanoate (R06977, EC 2.6.1.76). Catalysed by diaminobutyrate-2-oxoglutarate transaminase: ectB (HEAR3379).
  3-Methyl-2-oxobutanoic acid => alpha-Isopropylmalate. alpha-Isopropylmalate + CoA <=> Acetyl-CoA + 3-Methyl-2-oxobutanoic acid + H2O (R01213, EC 2.3.3.13). Catalysed by 2-isopropylmalate synthase: leuA1 (HEAR1035), leuA2 (HEAR1242).
  alpha-Isopropylmalate => (2R,3S)-3-Isopropylmalate. (2R,3S)-3-Isopropylmalate <=> alpha-Isopropylmalate (R10170, EC 4.2.1.33). Catalysed by 3-isopropylmalate/(R)-2-methylmalate dehydratase large subunit: leuC2, leuC; 3-isopropylmalate/(R)-2-methylmalate dehydratase small subunit: HEAR0774, leuD.
  (2R,3S)-3-Isopropylmalate => 4-Methyl-2-oxopentanoate. (2R,3S)-3-Isopropylmalate + NAD+ <=> 4-Methyl-2-oxopentanoate + CO2 + NADH + H+ (R10052, EC 1.1.1.85). Catalysed by 3-isopropylmalate dehydrogenase: leuB.
  L-Glutamine => L-Glutamate. 2 L-Glutamate + NADP+ <=> L-Glutamine + 2-Oxoglutarate + NADPH + H+ (R00114, EC 1.4.1.13). Catalysed by glutamate synthase (NADPH) large chain: gltB (HEAR3082); glutamate synthase (NADPH) small chain: gltD (HEAR3081).
  Glycine <=> L-Serine. 5,10-Methylenetetrahydrofolate + Glycine + H2O <=> Tetrahydrofolate + L-Serine (R00945, EC 2.1.2.1). Catalysed by glycine hydroxymethyltransferase: glyA (HEAR2380).
  L-Serine => Pyruvate. L-Serine <=> Pyruvate + Ammonia (R00220, EC 4.3.1.19). Catalysed by threonine dehydratase: ilvA.
  2-Oxoglutarate <=> L-Glutamate. L-Alanine + 2-Oxoglutarate <=> Pyruvate + L-Glutamate (R00258, EC 2.6.1.2). Catalysed by alanine-synthesizing transaminase: HEAR2151.
  (S)-1-Pyrroline-5-carboxylate => L-Proline. L-Proline + NAD+ <=> (S)-1-Pyrroline-5-carboxylate + NADH + H+ (R01248, EC 1.5.1.2). Catalysed by pyrroline-5-carboxylate reductase: proC.
  O-Acetyl-L-serine => S-Sulfo-L-cysteine. O-Acetyl-L-serine + Thiosulfate <=> S-Sulfo-L-cysteine + Acetate (R03132, EC 2.5.1.144). Catalysed by S-sulfo-L-cysteine synthase (O-acetyl-L-serine-dependent): cysM (HEAR2568).
  L-Histidinol => L-Histidine. L-Histidinol + 2 NAD+ + H2O <=> L-Histidine + 2 NADH + 2 H+ (R01158, EC 1.1.1.23). Catalysed by histidinol dehydrogenase: hisD.
  L-Leucine <=> 4-Methyl-2-oxopentanoate. L-Leucine + 2-Oxoglutarate <=> 4-Methyl-2-oxopentanoate + L-Glutamate (R01090, EC 2.6.1.42). Catalysed by branched-chain amino acid aminotransferase: ilvE.

Modules complete in this genome:
  Lysine biosynthesis, DAP dehydrogenase pathway, aspartate => lysine (M00526)
  Valine/isoleucine biosynthesis, pyruvate => valine / 2-oxobutanoate => isoleucine (M00019)
  Serine biosynthesis, glycerate-3P => serine (M00020)
  Shikimate pathway, phosphoenolpyruvate + erythrose-4P => chorismate (M00022)
  Tryptophan biosynthesis, chorismate => tryptophan (M00023)
  Phenylalanine biosynthesis, chorismate => phenylpyruvate => phenylalanine (M00024)
  Tyrosine biosynthesis, chorismate => HPP => tyrosine (M00025)
  Histidine biosynthesis, PRPP => histidine (M00026)
  Ornithine biosynthesis, glutamate => ornithine (M00028)
  Ectoine biosynthesis, aspartate => ectoine (M00033)
  Citrate cycle, first carbon oxidation, oxaloacetate => 2-oxoglutarate (M00010)
  Glycolysis, core module involving three-carbon compounds (M00002)
  PRPP biosynthesis, ribose-5P => PRPP (M00005)
  Pentose phosphate pathway, non-oxidative phase, fructose-6P => ribose-5P (M00007)
  Proline biosynthesis, glutamate => proline (M00015)
  Lysine biosynthesis, succinyl-DAP pathway, aspartate => lysine (M00016)
  Threonine biosynthesis, aspartate => homoserine => threonine (M00018)
  Isoleucine biosynthesis, threonine => 2-oxobutanoate => isoleucine (M00570)
  Leucine biosynthesis, 2-oxoisovalerate => 2-oxoisocaproate (M00432)
  Arginine biosynthesis, ornithine => arginine (M00844)
